Path2Models BMID000000142635: Valine, leucine and isoleucine degradation
Organism: Mycoplasma gallisepticum NC06_2006.080-5-2P
4 reactions and 4 genes.
The model assigns no subsystems; reactions are grouped by the KEGG pathway of their KEGG reaction, so a group may be only a fragment of its pathway. Arrows are two-way because the pipeline did not curate directions.

reaction | equation | compartment | EC | gene rule | PMID
R07603 | 2 H(+) + (S)-3-methyl-2-oxovalerate + Thiamine diphosphate <-> CO(2) + 2-Methyl-1-hydroxybutyl-TPP | intracellular | 1.2.4.4 | HFMG06NCA_3590 | -
R07604 | H(+) + [Dihydrolipoyllysine-residue (2-methylpropanoyl)transferase] S-(2-methylbutanoyl)dihydrolipoyllysine + Thiamine diphosphate <-> 2-Methyl-1-hydroxybutyl-TPP + Enzyme N6-(lipoyl)lysine | intracellular | 1.2.4.4 | HFMG06NCA_3590 | -
enzyme N6-(dihydrolipoyl)lysine:NAD+ oxidoreductase | H(+) + NADH(2-) + Enzyme N6-(lipoyl)lysine <-> dihydrolipoylprotein + NAD(+) | intracellular | 1.8.1.4 | HFMG06NCA_3590 or HFMG06NCA_3594 or HFMG06NCA_3600 or HFMG06NCA_3606 | -
(S)-2-methylbutanoyl-CoA:enzyme N6-(dihydrolipoyl)lysine S-(2-methylbutanoyl)transferase | dihydrolipoylprotein + 2-methylbutanoyl-CoA <-> CoA + [Dihydrolipoyllysine-residue (2-methylpropanoyl)transferase] S-(2-methylbutanoyl)dihydrolipoyllysine | intracellular | 2.3.1.168 | HFMG06NCA_3590 | -